Cardiolipin Biosynthesis CL(a-15:0/a-17:0/i-17:0/i-24:0) (SMP0366775)

Organism: Homo sapiens
Category: Metabolite Pathway / Metabolic

Summary
Cardiolipin (CL) is an important component of the inner mitochondrial membrane where it constitutes about 20% of the total lipid composition. It is essential for the optimal function of numerous enzymes that are involved in mitochondrial energy metabolism (Wikipedia). Cardiolipin biosynthesis occurs mainly in the mitochondria, but there also exists an alternative synthesis route for CDP-diacylglycerol that takes place in the endoplasmic reticulum. This second route may supplement this pathway. All membrane-localized enzymes are coloured dark green in the image. First, dihydroxyacetone phosphate (or glycerone phosphate) from glycolysis is used by the cytosolic enzyme glycerol-3-phosphate dehydrogenase [NAD(+)] to synthesize sn-glycerol 3-phosphate. Second, the mitochondrial outer membrane enzyme glycerol-3-phosphate acyltransferase esterifies an acyl-group to the sn-1 position of sn-glycerol 3-phosphate to form 1-acyl-sn-glycerol 3-phosphate (lysophosphatidic acid or LPA). Third, the enzyme 1-acyl-sn-glycerol-3-phosphate acyltransferase converts LPA into phosphatidic acid (PA or 1,2-diacyl-sn-glycerol 3-phosphate) by esterifying an acyl-group to the sn-2 position of the glycerol backbone. PA is then transferred to the inner mitochondrial membrane to continue cardiolipin synthesis. Fourth, magnesium-dependent phosphatidate cytidylyltransferase catalyzes the conversion of PA into CDP-diacylglycerol. Fifth, CDP-diacylglycerol--glycerol-3-phosphate 3-phosphatidyltransferase synthesizes phosphatidylglycerophosphate (PGP). Sixth, phosphatidylglycerophosphatase and protein-tyrosine phosphatase dephosphorylates PGP to form phosphatidylglycerol (PG). Last, cardiolipin synthase catalyzes the synthesis of cardiolipin by transferring a phosphatidyl group from a second CDP-diacylglycerol to PG. It requires a divalent metal cation cofactor.

Reactions among these elements
1. Dihydroxyacetone phosphate + NADH => Glycerol 3-phosphate + NAD; catalyst: Glycerol-3-phosphate dehydrogenase [NAD(+)], cytoplasmic (GPD1)

Proteins
Glycerol-3-phosphate dehydrogenase [NAD(+)], cytoplasmic (GPD1, P21695); 1-Acyl-sn-glycerol-3-phosphate acyltransferase epsilon (AGPAT5, Q9NUQ2); Phosphatidate cytidylyltransferase 2 (CDS2, O95674); CDP-diacylglycerol--glycerol-3-phosphate 3-phosphatidyltransferase, mitochondrial (PGS1, Q32NB8); Phosphatidylglycerophosphatase and protein-tyrosine phosphatase 1 (PTPMT1, Q8WUK0); Cardiolipin synthase (CRLS1, Q9UJA2); Glycerol-3-phosphate acyltransferase

Genes in the diagram
GPAM

Metabolites
Anteisoheptadecanoyl-CoA; Anteisopentadecanoyl-CoA; CDP-DG(a-15:0/a-17:0); CDP-DG(i-17:0/i-24:0); Coenzyme A; Cytidine monophosphate; Cytidine triphosphate; Dihydroxyacetone phosphate; Glycerol 3-phosphate; Hydrogen Ion; NAD; NADH; PG(16:0/16:0); Phosphate; Pyrophosphate; Water

References
PMID 16678169, PMID 21173190, PMID 22409430, PMID 16460752, PMID 24549054, PMID 7772607, PMID 14702039, PMID 17974005